Organism: Bos taurus
Category: Metabolic
Propagated by homology from PW024602

Summary
A triglyceride (TG, triacylglycerol, TAG, or triacylglyceride) is an ester derived from glycerol and three fatty acids. Triglycerides are the main constituents of body fat in humans and other animals, as well as vegetable fat. They are also present in the blood to enable the bidirectional transference of adipose fat and blood glucose from the liver, and are a major component of human skin oils. (Wikipedia) De novo biosynthesis of triglycerides is also known as the phosphatidic acid pathway, and it is mainly associated with the liver and adipose tissue. All membrane-localized enzymes are coloured dark green in the image. First, dihydroxyacetone phosphate (or glycerone phosphate) from glycolysis is used by the cytosolic enzyme glycerol-3-phosphate dehydrogenase [NAD(+)] to synthesize sn-glycerol 3-phosphate. Second, the mitochondrial outer membrane enzyme glycerol-3-phosphate acyltransferase esterifies an acyl-group to the sn-1 position of sn-glycerol 3-phosphate to form 1-acyl-sn-glycerol 3-phosphate (lysophosphatidic acid or LPA). The next three steps are localized to the endoplasmic reticulum membrane. The enzyme 1-acyl-sn-glycerol-3-phosphate acyltransferase converts LPA into phosphatidic acid (1,2-diacyl-sn-glycerol 3-phosphate) by esterifying an acyl-group to the sn-2 position of the glycerol backbone. Next, magnesium-dependent phosphatidate phosphatase catalyzes the conversion of phosphatidic acid into diacylglycerol. Last, the enzyme diacylglycerol O-acyltransferase synthesizes triacylglycerol from diacylglycerol and a fatty acyl-CoA.

Proteins
Glycerol-3-phosphate dehydrogenase [NAD(+)], cytoplasmic (GPD1, Q5EA88)

Metabolites
Adrenoyl-CoA; Coenzyme A; DG(22:1(13Z)/20:4(8Z,11Z,14Z,17Z)/0:0); Dihydroxyacetone phosphate; Eicosatetraenoyl-CoA; Erucoyl-CoA; Glycerol 3-phosphate; Hydrogen Ion; LysoPA(22:1(13Z)/0:0); NAD; NADH; PA(22:1(13Z)/20:4(8Z,11Z,14Z,17Z)); Phosphate; TG(22:1(13Z)/20:4(8Z,11Z,14Z,17Z)/22:4(7Z,10Z,13Z,16Z)); Water

Reactions among these elements
1. Dihydroxyacetone phosphate + NADH => Glycerol 3-phosphate + NAD; catalysed by Glycerol-3-phosphate dehydrogenase [NAD(+)], cytoplasmic (GPD1)
2. Erucoyl-CoA + Glycerol 3-phosphate => Coenzyme A + LysoPA(22:1(13Z)/0:0); catalysed by Glycerol-3-phosphate acyltransferase (GNPAT)
3. LysoPA(22:1(13Z)/0:0) + Eicosatetraenoyl-CoA => Coenzyme A + PA(22:1(13Z)/20:4(8Z,11Z,14Z,17Z)); catalysed by 1-Acyl-sn-glycerol-3-phosphate acyltransferase
4. PA(22:1(13Z)/20:4(8Z,11Z,14Z,17Z)) + Water => DG(22:1(13Z)/20:4(8Z,11Z,14Z,17Z)/0:0) + Phosphate; catalysed by Phosphatidate phosphatase
5. DG(22:1(13Z)/20:4(8Z,11Z,14Z,17Z)/0:0) + Adrenoyl-CoA => TG(22:1(13Z)/20:4(8Z,11Z,14Z,17Z)/22:4(7Z,10Z,13Z,16Z)) + Coenzyme A; catalysed by Diacylglycerol O-acyltransferase

Pathway: De Novo Triacylglycerol Biosynthesis TG(22:1(13Z)/20:4(8Z,11Z,14Z,17Z)/22:4(7Z,10Z,13Z,16Z)) (PW157903)